Styrene degradation in Anaerolinea thermolimosa
Subsystem of 229919.9 (emmamglass/ProbioticsAndWomensHealth), a genome-scale metabolic model of Anaerolinea thermolimosa. It holds 4 reactions and 6 genes.
The model file names no subsystems; reactions are grouped by the subsystem or pathway that their identifiers have in BiGG, VMH, KEGG or MetaCyc, so a group may be only a fragment of its pathway.
Gene identifiers with a prefix, such as cap:CLDAP_17340, appear to be sequence matches in KEGG and can belong to other species.

- 3-Vinylcatechol + O2 -> 2-Hydroxy-6-oxoocta-2,4,7-trienoate + H+ in the cytosol. rxn03704 (EC 1.13.11.2), encoded by cap:CLDAP_17340.
- 2-Hydroxy-6-oxoocta-2,4,7-trienoate + H2O -> Acrylate + Oxopent-4-enoate + H+ in the cytosol. 2-Hydroxy-6-oxoocta-2,4,7-trienoate formylhydrolase (EC 3.7.1.9), encoded by hali:BV210_08275.
- Acetyl-CoA + Acrylate <-> Acetate + Acrylyl-CoA in the cytosol. rxn03799 (EC 2.8.3.12), encoded by acou:A5CBH24_21700 or atm:ANT_02020 or atm:ANT_02010.
- Acrylamide + H2O -> NH3 + Acrylate in the cytosol. Acrylamidase (EC 3.5.1.4), encoded by lagg:B0E33_10030.

Genes: cap:CLDAP_17340, hali:BV210_08275, lagg:B0E33_10030, acou:A5CBH24_21700, atm:ANT_02020, atm:ANT_02010